SRR9220085.asm1 (Gibbons-Lab/2021_microbiome_course_data): Sterol Biosynthesis
Organism: an organism or community that the file does not name
4 reactions and 1 gene.
The model file names no subsystems; reactions are grouped by the subsystem or pathway that their identifiers have in BiGG, VMH, KEGG or MetaCyc, so a group may be only a fragment of its pathway.

1. Hydroxymethylglutaryl CoA reductase, EC 1.1.1.34
   CoA + R Mevalonate + 2 NADP+ <=> 2 H+ + Hydroxymethylglutaryl CoA + 2 NADPH  (cytosol)

2. Mevalonate kinase  atp, EC 2.7.1.36
   ATP + R Mevalonate => R 5 Phosphomevalonate + ADP + H+  (cytosol)
   Genes: k141_21_44

3. Phosphomevalonate kinase, EC 2.7.4.2
   R 5 Phosphomevalonate + ATP => R 5 Diphosphomevalonate + ADP  (cytosol)

4. Diphosphomevalonate decarboxylase, EC 4.1.1.33
   R 5 Diphosphomevalonate + ATP => ADP + CO2 + Isopentenyl diphosphate + Phosphate  (cytosol)